Phospholipid Biosynthesis CL(15:0/15:0/18:0/18:1(11Z)) (PW760693)

Organism: Escherichia coli
Category: Metabolic

Description
Phospholipids are membrane components in E. coli. The major phospholipids of E. coli are phosphatidylethanolamine, phosphatidylglycerol and cardiolipin. All phospholipids contain sn-glycerol-3-phosphate esterified with fatty acids at the sn-1 and sn-2 positions. The reaction starts from a glycerone phosphate (dihydroxyacetone phosphate) produced in glycolysis. The glycerone phosphate is transformed to a sn-glycerol 3-phosphate (glycerol 3 phosphate) by NADPH driven glycerol-3-phosphate dehydrogenase. Sn-glycerol 3-phosphate is transformed to a 1-acyl-sn-glycerol 3-phosphate(1-oleyl-2-lyso-phosphatidate , 1-palmitoylglycerol 3-phosphate , 1-stearoyl-sn-glycerol 3-phosphate). This can be achieve by a sn-glycerol-3-phosphate 1-0-acyltransferase that interacts either with a long-chain acyl-CoA or with an acyl-[acp]. The 1-acyl-sn-glycerol 3-phosphate is transformed into a 1,2-diacyl-sn-glycerol 3-phosphate through a 1-acylglycerol-3-phosphate O-acyltransferase. This compound is then converted into a CPD-diacylglycerol through a CTP (phosphatidate cytididyltransferase. CPD-diacylglycerol can be transformed either to a L-1-phosphatidylserine or a L-1-phosphatidylglycerol-phosphate through a phosphatidylserine synthase or a phosphatidylglycerophosphate synthase respectively. The L-1-phosphatidylserine transforms into L-1-phosphatidylethanolamine through a phosphatidylserine decarboxylase, o the other hand L-1-phosphatidylglycerol-phosphate gets transformed into a L-1-phosphatidyl-glycerol through a phosphatidylglycerophosphatase. These 2 products combines produce a cardiolipin and a ethanolamine. The L-1 phosphatidyl-glycerol can also interact with cardiolipin synthase resulting in a glycerol and a cardiolipin.

References
PMID 26443744